# Carbon metabolism - Ehrlichia sennetsu
KEGG pathway nse01200
Organism: Ehrlichia sennetsu (Prokaryotes > Bacteria > Alphaproteobacteria > Ehrlichia)
The steps and any description are KEGG's general ones. This genome's genes are matched to them by orthology.
Class: Pathway map

[Citrate cycle (TCA cycle, Krebs cycle) (module M00009, complete in this genome)]
(1) Acetyl-CoA + Oxaloacetate <=> Citrate. Citrate + CoA <=> Acetyl-CoA + H2O + Oxaloacetate (R00351, EC 2.3.3.1). Catalysed by citrate synthase: gltA (NSE_0730).
(2) Citrate => Isocitrate. Citrate <=> cis-Aconitate + H2O (R01325, EC 4.2.1.3). Catalysed by aconitate hydratase A / 2-methylisocitrate dehydratase: acnA (NSE_0600). Then: Isocitrate <=> cis-Aconitate + H2O (R01900, EC 4.2.1.3). Catalysed by aconitate hydratase A / 2-methylisocitrate dehydratase: acnA. Alternatively: Citrate <=> Isocitrate (R01324, EC 4.2.1.3). Catalysed by aconitate hydratase A / 2-methylisocitrate dehydratase: acnA.
(3) Isocitrate => 2-Oxoglutarate. Isocitrate + NADP+ <=> Oxalosuccinate + NADPH + H+ (R01899, EC 1.1.1.42). Catalysed by isocitrate dehydrogenase: NSE_0172. Then: Oxalosuccinate <=> 2-Oxoglutarate + CO2 (R00268, EC 1.1.1.42). Catalysed by isocitrate dehydrogenase: NSE_0172. Alternatively: Isocitrate + NADP+ <=> 2-Oxoglutarate + CO2 + NADPH + H+ (R00267, EC 1.1.1.42). Catalysed by isocitrate dehydrogenase: NSE_0172.
(4) 2-Oxoglutarate + Enzyme N6-(lipoyl)lysine => [Dihydrolipoyllysine-residue succinyltransferase] S-succinyldihydrolipoyllysine. 2-Oxoglutarate + Thiamin diphosphate <=> 3-Carboxy-1-hydroxypropyl-ThPP + CO2 (R00621, EC 1.2.4.2). Catalysed by 2-oxoglutarate dehydrogenase E1 component: sucA (NSE_0578). Then: 3-Carboxy-1-hydroxypropyl-ThPP + Enzyme N6-(lipoyl)lysine <=> [Dihydrolipoyllysine-residue succinyltransferase] S-succinyldihydrolipoyllysine + Thiamin diphosphate (R03316, EC 1.2.4.2). Catalysed by 2-oxoglutarate dehydrogenase E1 component: sucA. Alternatively: 2-Oxoglutarate + Enzyme N6-(lipoyl)lysine <=> [Dihydrolipoyllysine-residue succinyltransferase] S-succinyldihydrolipoyllysine + CO2 (R01700, EC 1.2.4.2). Catalysed by 2-oxoglutarate dehydrogenase E1 component: sucA.
(5) [Dihydrolipoyllysine-residue succinyltransferase] S-succinyldihydrolipoyllysine => Succinyl-CoA + Enzyme N6-(dihydrolipoyl)lysine. Succinyl-CoA + Enzyme N6-(dihydrolipoyl)lysine <=> CoA + [Dihydrolipoyllysine-residue succinyltransferase] S-succinyldihydrolipoyllysine (R02570, EC 2.3.1.61). Catalysed by 2-oxoglutarate dehydrogenase E2 component (dihydrolipoamide succinyltransferase): sucB (NSE_0548).
(6) Enzyme N6-(dihydrolipoyl)lysine => Enzyme N6-(lipoyl)lysine. Enzyme N6-(dihydrolipoyl)lysine + NAD+ <=> Enzyme N6-(lipoyl)lysine + NADH + H+ (R07618, EC 1.8.1.4). Catalysed by dihydrolipoyl dehydrogenase: lpdA-1 (NSE_0463), lpdA-2 (NSE_0671).
(7) Succinyl-CoA <=> Succinate. ATP + Succinate + CoA <=> ADP + Orthophosphate + Succinyl-CoA (R00405, EC 6.2.1.5). Catalysed by succinyl-CoA synthetase alpha subunit: sucD (NSE_0250); succinyl-CoA synthetase beta subunit: sucC (NSE_0251).
(8) Succinate <=> Fumarate. Quinone + Succinate <=> Hydroquinone + Fumarate (R02164, EC 1.3.5.1). Catalysed by succinate dehydrogenase flavoprotein subunit: sdhA (NSE_0376); succinate dehydrogenase iron-sulfur subunit: NSE_0534; succinate dehydrogenase cytochrome b subunit: sdhC (NSE_0047); succinate dehydrogenase membrane anchor subunit: NSE_0048.
(9) Fumarate <=> (S)-Malate. (S)-Malate <=> Fumarate + H2O (R01082, EC 4.2.1.2). Catalysed by fumarate hydratase, class II: fumC (NSE_0056).
(10) (S)-Malate <=> Oxaloacetate. (S)-Malate + NAD+ <=> Oxaloacetate + NADH + H+ (R00342, EC 1.1.1.37). Catalysed by malate dehydrogenase: mdh (NSE_0956).

[Pentose phosphate pathway, non-oxidative phase, fructose-6P => ribose-5P (module M00007, complete in this genome)]
(1) D-Fructose 6-phosphate + D-Glyceraldehyde 3-phosphate <=> D-Erythrose 4-phosphate + D-Xylulose 5-phosphate (R01067, EC 2.2.1.1). Catalysed by transketolase: NSE_0704.
(2) D-Erythrose 4-phosphate + D-Fructose 6-phosphate <=> Sedoheptulose 7-phosphate + D-Glyceraldehyde 3-phosphate. Sedoheptulose 7-phosphate + D-Glyceraldehyde 3-phosphate <=> D-Erythrose 4-phosphate + D-Fructose 6-phosphate (R08575, EC 2.2.1.2). Catalysed by transaldolase: NSE_0761.
(3) Sedoheptulose 7-phosphate + D-Glyceraldehyde 3-phosphate <=> D-Ribose 5-phosphate + D-Xylulose 5-phosphate (R01641, EC 2.2.1.1). Catalysed by transketolase: NSE_0704.
(4) D-Xylulose 5-phosphate <=> D-Ribulose 5-phosphate. D-Ribulose 5-phosphate <=> D-Xylulose 5-phosphate (R01529, EC 5.1.3.1). Catalysed by ribulose-phosphate 3-epimerase: rpe (NSE_0336).
(5) D-Ribulose 5-phosphate <=> D-Ribose 5-phosphate. D-Ribose 5-phosphate <=> D-Ribulose 5-phosphate (R01056, EC 5.3.1.6). Catalysed by ribose 5-phosphate isomerase B: rpiB (NSE_0217).

[CAM (Crassulacean acid metabolism), light (module M00169, complete in this genome)]
(1) (S)-Malate <=> Pyruvate + CO2. (S)-Malate + NADP+ <=> Pyruvate + CO2 + NADPH + H+ (R00216, EC 1.1.1.40). Catalysed by malate dehydrogenase (oxaloacetate-decarboxylating)(NADP+): NSE_0420.
(2) Pyruvate => Phosphoenolpyruvate. ATP + Pyruvate + Orthophosphate <=> AMP + Phosphoenolpyruvate + Diphosphate (R00206, EC 2.7.9.1). Catalysed by pyruvate, orthophosphate dikinase: ppdK (NSE_0369).

[Reductive pentose phosphate cycle (Calvin cycle) (module M00165, partly present)]
(1) CO2 + D-Ribulose 1,5-bisphosphate => 3-Phospho-D-glycerate. Reaction R00024. No gene is listed for this step.
(2) 3-Phospho-D-glycerate <=> 3-Phospho-D-glyceroyl phosphate. ATP + 3-Phospho-D-glycerate <=> ADP + 3-Phospho-D-glyceroyl phosphate (R01512, EC 2.7.2.3). Catalysed by phosphoglycerate kinase: pgk (NSE_0436).
(3) 3-Phospho-D-glyceroyl phosphate <=> D-Glyceraldehyde 3-phosphate. D-Glyceraldehyde 3-phosphate + Orthophosphate + NAD+ <=> 3-Phospho-D-glyceroyl phosphate + NADH + H+ (R01061, EC 1.2.1.12). Catalysed by glyceraldehyde 3-phosphate dehydrogenase (phosphorylating): gap (NSE_0434).
(4) D-Glyceraldehyde 3-phosphate <=> Glycerone phosphate (R01015, EC 5.3.1.1). Catalysed by triosephosphate isomerase (TIM): tpiA (NSE_0254).
(5) D-Glyceraldehyde 3-phosphate + Glycerone phosphate <=> D-Fructose 1,6-bisphosphate. D-Fructose 1,6-bisphosphate <=> Glycerone phosphate + D-Glyceraldehyde 3-phosphate (R01068, EC 4.1.2.13). Catalysed by fructose-bisphosphate aldolase, class I: NSE_0142.
(6) D-Fructose 1,6-bisphosphate => D-Fructose 6-phosphate. D-Fructose 1,6-bisphosphate + H2O <=> D-Fructose 6-phosphate + Orthophosphate (R00762, EC 3.1.3.11). Catalysed by fructose-1,6-bisphosphatase II / sedoheptulose-1,7-bisphosphatase: glpX (NSE_0592).
(7) D-Fructose 6-phosphate + D-Glyceraldehyde 3-phosphate <=> D-Erythrose 4-phosphate + D-Xylulose 5-phosphate. Reaction R01067 (NSE_0704), as in step 1 of module M00007.
(8) D-Erythrose 4-phosphate + Glycerone phosphate => Sedoheptulose 1,7-bisphosphate. Sedoheptulose 1,7-bisphosphate <=> Glycerone phosphate + D-Erythrose 4-phosphate (R01829, EC 4.1.2.13). Catalysed by fructose-bisphosphate aldolase, class I: NSE_0142.
(9) From the product of step 7: D-Erythrose 4-phosphate + D-Fructose 6-phosphate <=> Sedoheptulose 7-phosphate + D-Glyceraldehyde 3-phosphate. Reaction R08575 (NSE_0761), as in step 2 of module M00007.
(10) From the product of step 8: Sedoheptulose 1,7-bisphosphate => Sedoheptulose 7-phosphate. Sedoheptulose 1,7-bisphosphate + H2O <=> Sedoheptulose 7-phosphate + Orthophosphate (R01845, EC 3.1.3.11, 3.1.3.37). Catalysed by fructose-1,6-bisphosphatase II / sedoheptulose-1,7-bisphosphatase: glpX.
(11) Sedoheptulose 7-phosphate + D-Glyceraldehyde 3-phosphate <=> D-Ribose 5-phosphate + D-Xylulose 5-phosphate. Reaction R01641 (NSE_0704), as in step 3 of module M00007.
(12) D-Ribose 5-phosphate <=> D-Ribulose 5-phosphate. Reaction R01056 (rpiB), as in step 5 of module M00007.
(13) From the product of step 11: D-Xylulose 5-phosphate <=> D-Ribulose 5-phosphate. Reaction R01529 (rpe), as in step 4 of module M00007.
(14) D-Ribulose 5-phosphate => D-Ribulose 1,5-bisphosphate. Reaction R01523. No gene is listed for this step.

[Glycolysis (Embden-Meyerhof pathway), glucose => pyruvate (module M00001, partly present)]
(1) alpha-D-Glucose => alpha-D-Glucose 6-phosphate. Reaction R01786 or R02189 or R09085. No gene is listed for this step.
(2) alpha-D-Glucose 6-phosphate <=> D-Fructose 6-phosphate. Reaction R13199. No gene is listed for this step.
(3) D-Fructose 6-phosphate => D-Fructose 1,6-bisphosphate. Reaction R00756 or R05805. No gene is listed for this step.
(4) D-Fructose 1,6-bisphosphate <=> Glycerone phosphate + D-Glyceraldehyde 3-phosphate. Reaction R01068 (NSE_0142), as in step 5 of module M00165.
(5) Glycerone phosphate <=> D-Glyceraldehyde 3-phosphate. Reaction R01015 (tpiA), as in step 4 of module M00165.
(6) D-Glyceraldehyde 3-phosphate <=> 3-Phospho-D-glyceroyl phosphate. Reaction R01061 (gap), as in step 3 of module M00165.
(7) 3-Phospho-D-glyceroyl phosphate <=> 3-Phospho-D-glycerate. Reaction R01512 (pgk), as in step 2 of module M00165.
(8) 3-Phospho-D-glycerate <=> 2-Phospho-D-glycerate. 2-Phospho-D-glycerate <=> 3-Phospho-D-glycerate (R01518, EC 5.4.2.12). Catalysed by 2,3-bisphosphoglycerate-independent phosphoglycerate mutase: gpmI (NSE_0891).
(9) 2-Phospho-D-glycerate <=> Phosphoenolpyruvate. 2-Phospho-D-glycerate <=> Phosphoenolpyruvate + H2O (R00658, EC 4.2.1.11). Catalysed by enolase 1/2/3: eno (NSE_0733).
(10) Phosphoenolpyruvate => Pyruvate. Reaction R00200. No gene is listed for this step.

[Further reactions]
  Propanoyl-CoA => (S)-Methylmalonyl-CoA. ATP + Propanoyl-CoA + HCO3- <=> ADP + Orthophosphate + (S)-Methylmalonyl-CoA (R01859, EC 6.4.1.3). Catalysed by propionyl-CoA carboxylase alpha subunit: pccA (NSE_0815); propionyl-CoA carboxylase beta subunit: pccB (NSE_0796).
  Glycine => L-Serine. 5,10-Methylenetetrahydrofolate + Glycine + H2O <=> Tetrahydrofolate + L-Serine (R00945, EC 2.1.2.1). Catalysed by glycine hydroxymethyltransferase: glyA (NSE_0218).
  Glycine => Ammonia. Glycine + Tetrahydrofolate + NAD+ <=> 5,10-Methylenetetrahydrofolate + Ammonia + CO2 + NADH + H+ (R01221, EC 1.4.1.27). Catalysed by dihydrolipoyl dehydrogenase: lpdA-1, lpdA-2.
  10-Formyltetrahydrofolate => 5,10-Methenyltetrahydrofolate. 5,10-Methenyltetrahydrofolate + H2O <=> 10-Formyltetrahydrofolate + H+ (R01655, EC 3.5.4.9). Catalysed by methylenetetrahydrofolate dehydrogenase (NADP+) / methenyltetrahydrofolate cyclohydrolase: folD (NSE_0821).
  5,10-Methenyltetrahydrofolate => 5,10-Methylenetetrahydrofolate. 5,10-Methylenetetrahydrofolate + NADP+ <=> 5,10-Methenyltetrahydrofolate + NADPH (R01220, EC 1.5.1.5). Catalysed by methylenetetrahydrofolate dehydrogenase (NADP+) / methenyltetrahydrofolate cyclohydrolase: folD.
  Dihydrolipoylprotein => Lipoylprotein. Dihydrolipoylprotein + NAD+ <=> Lipoylprotein + NADH + H+ (R03815, EC 1.8.1.4). Catalysed by dihydrolipoyl dehydrogenase: lpdA-1, lpdA-2.
  D-Ribose 5-phosphate <=> 5-Phospho-alpha-D-ribose 1-diphosphate. ATP + D-Ribose 5-phosphate <=> AMP + 5-Phospho-alpha-D-ribose 1-diphosphate (R01049, EC 2.7.6.1). Catalysed by ribose-phosphate pyrophosphokinase: prs (NSE_0816).
  (Z)-But-2-ene-1,2,3-tricarboxylate <=> (2S,3R)-3-Hydroxybutane-1,2,3-tricarboxylate. (2S,3R)-3-Hydroxybutane-1,2,3-tricarboxylate <=> (Z)-But-2-ene-1,2,3-tricarboxylate + H2O (R04425, EC 4.2.1.99). Catalysed by aconitate hydratase A / 2-methylisocitrate dehydratase: acnA.
  Pyruvate => Acetyl-CoA. Pyruvate + CoA + NAD+ <=> Acetyl-CoA + CO2 + NADH + H+ (R00209, EC 1.2.1.104). Catalysed by pyruvate dehydrogenase E1 component subunit alpha: pdhA (NSE_0802); pyruvate dehydrogenase E1 component subunit beta: NSE_0746; dihydrolipoyl dehydrogenase: lpdA-1, lpdA-2; pyruvate dehydrogenase E2 component (dihydrolipoyllysine-residue acetyltransferase): pdhC (NSE_0953).
  2-Oxoglutarate => Succinyl-CoA. 2-Oxoglutarate + CoA + NAD+ <=> Succinyl-CoA + CO2 + NADH + H+ (R08549, EC 1.2.1.105). Catalysed by 2-oxoglutarate dehydrogenase E1 component: sucA; dihydrolipoyl dehydrogenase: lpdA-1, lpdA-2; 2-oxoglutarate dehydrogenase E2 component (dihydrolipoamide succinyltransferase): sucB.

[Modules complete in this genome]
  Citrate cycle, first carbon oxidation, oxaloacetate => 2-oxoglutarate (M00010)
  Citrate cycle, second carbon oxidation, 2-oxoglutarate => oxaloacetate (M00011)
  PRPP biosynthesis, ribose-5P => PRPP (M00005)
  Pentose phosphate pathway, non-oxidative phase, fructose-6P => ribose-5P (M00007)
  Citrate cycle (TCA cycle, Krebs cycle) (M00009)
  Pyruvate oxidation, pyruvate => acetyl-CoA (M00307)
  CAM (Crassulacean acid metabolism), light (M00169)
